One subsystem of KBase model GCF_000012765.1, a genome-scale metabolic model of Mycoplasma capricolum subsp. capricolum ATCC 27343: 4 reactions.
The model file names no subsystems; reactions are grouped by the subsystem or pathway that their identifiers have in BiGG, VMH, KEGG or MetaCyc, so a group may be only a fragment of its pathway.

1. Phosphoenolpyruvate:D-erythrose-4-phosphate C-(1-carboxyvinyl)transferase (phosphate hydrolysing, 2-carboxy-2-oxoethyl-forming), EC 2.5.1.54, 4.1.2.15
   H2O + Phosphoenolpyruvate + D-Erythrose4-phosphate => Phosphate + DAHP  (cytosol)

2. 2-Dehydro-3-deoxy-D-arabino-heptonate 7-phosphate phosphate-lyase (cyclyzing), EC 4.2.3.4
   DAHP => Phosphate + 5-Dehydroquinate  (cytosol)

3. 3-Dehydroquinate hydro-lyase, EC 4.2.1.10
   5-Dehydroquinate => H2O + 3-Dehydroshikimate  (cytosol)

4. 3-Dehydroshikimate hydro-lyase, EC 4.2.1.118
   3-Dehydroshikimate => H2O + Protocatechuate  (cytosol)

Subsystem: Phenylalanine, tyrosine and tryptophan biosynthesis